Exchange/demand reaction in Staphylococcus aureus M1083
Subsystem of AGORA2 Staphylococcus aureus M1083, a genome-scale metabolic model of Staphylococcus aureus M1083, version 2.01. It holds 177 reactions and 111 genes.

reaction | equation | compartment | EC | gene rule | PMID
Demand for ATP, Cytosolic | ATP + H2O => ADP + H+ + phosphate | cytosol | - | - | -
DNA replication | => DNA replication | cytosol | - | WW3_RS11735 and WW3_RS10065 and WW3_RS13120 and WW3_RS09355 and WW3_RS06005 and unknown gene and WW3_RS09460 and WW3_RS09545 and WW3_RS10740 and WW3_RS11645 and WW3_RS16885 and WW3_RS11055 and WW3_RS11175 and unknown gene and WW3_RS05960 and WW3_RS10070 and (WW3_RS05540 or WW3_RS13845) and WW3_RS13115 and WW3_RS16905 and WW3_RS10635 and WW3_RS16890 and WW3_RS10735 and WW3_RS16910 | -
Protein biosynthesis | => Protein biosynthesis | cytosol | - | WW3_RS11895 and WW3_RS14595 and WW3_RS05545 and (WW3_RS09980 or WW3_RS14535) and WW3_RS14570 and WW3_RS11470 and unknown gene and WW3_RS14475 and WW3_RS14465 and WW3_RS11120 and WW3_RS13090 and WW3_RS06035 and WW3_RS14525 and WW3_RS06345 and (WW3_RS06170 or WW3_RS0102920) and WW3_RS14480 and WW3_RS06355 and WW3_RS14585 and WW3_RS06305 and WW3_RS14550 and WW3_RS14580 and WW3_RS14605 and WW3_RS13960 and WW3_RS11335 and WW3_RS09370 and WW3_RS14505 and WW3_RS14540 and WW3_RS14520 and WW3_RS11170 and WW3_RS06350 and WW3_RS14435 and WW3_RS14485 and WW3_RS06380 and WW3_RS14590 and WW3_RS09410 and WW3_RS11395 and WW3_RS14560 and WW3_RS14530 and WW3_RS14510 and WW3_RS06685 and WW3_RS14575 and WW3_RS05535 and unknown gene and WW3_RS08975 and WW3_RS11550 and WW3_RS14515 and WW3_RS09495 and WW3_RS16925 and WW3_RS09480 and (WW3_RS17445 or WW3_RS11000 or WW3_RS09975) and WW3_RS14545 and WW3_RS16955 and WW3_RS10545 and WW3_RS11480 and WW3_RS14555 and WW3_RS06295 and WW3_RS13095 and WW3_RS11640 and WW3_RS11620 and WW3_RS06385 and WW3_RS11815 and WW3_RS09660 and WW3_RS16880 and WW3_RS11400 and unknown gene and WW3_RS11625 and WW3_RS08775 and WW3_RS12040 and WW3_RS14565 and WW3_RS08135 and WW3_RS14440 and WW3_RS14600 and WW3_RS09260 and WW3_RS09575 and WW3_RS13100 and WW3_RS06130 and WW3_RS08980 | -
RNA transcription | => RNA transcription | cytosol | - | WW3_RS09490 and WW3_RS16985 and WW3_RS14470 and unknown gene and WW3_RS10560 and WW3_RS16875 and WW3_RS16980 and WW3_RS06370 and WW3_RS09625 and WW3_RS11050 and unknown gene and WW3_RS09455 and WW3_RS06365 | -
Boundary reactions, cytosol, leaves the system: 4-Hydroxy-benzyl alcohol; 5-deoxyribose; 5-Methylthio-D-ribose; S-Adenosyl-4-methylthio-2-oxobutanoate; Hydroquinone; Sodium; Biotin; 5-Deoxyadenosine; teichuronic acid (GlcA + GalNac, 45 repeating unit).
Boundary reactions, cytosol, both ways: 4,5-dihydroxy-2,3-pentanedione; Produced biomass; Peptidoglycan polymer (n-1 subunits); Sulfur.
Boundary reactions, extracellular space, both ways: 2-Oxobutanoate; 5-Aminosalicylic Acid (Mesalamine); Acetate; N-Acetyl-5-Aminosalicylic Acid; Acetaldehyde; N-acetyl-D-glucosamine; N-Acetylisoniazid; N-acetylneuraminate; (R)-Acetoin; Adenine; Adenosine; Adenosylcobalamin; 2-Oxoglutarate; D-alanine; L-alanine; L-alanyl-L-aspartate; L-alanyl-L-glutamine; L-alanyl-L-glutamate; L-alanylglycine; L-alanyl-L-histidine; L-alanyl-L-leucine; L-alanyl-L-threonine; L-arabinose; Arbutin; L-arginine; Arsenobetaine; arsenite; arsenate; L-aspartate; Biotin; benzoate; Benzamide; calcium(2+); Cob(I)alamin; Cadmium; L-cysteinylglycine; Choline; Choline sulfate; Citrate; Chloride; Carbon dioxide; Co2+; L-Carnitine; crotonobetaine; Cu2+; L-cysteine; Cytidine; 2-deoxyadenosine; Deoxycytidine; Gemcitabine; 2,2-Difluorodeoxyuridine; Deoxyguanosine; Diacetyl; Deoxyinosine; 2-deoxy-D-ribose; Deoxyuridine; Ethanol; formaldehyde; Fe2+; Fe3+; Ferrichrome; Folate; Formate; D-Fructose; L-Fucose 1-phosphate; D-Glucose 6-phosphate; D-Galactose; galactitol; D-Glucosamine; gamma-butyrobetaine; D-glucose; D-gluconate; L-glutamine; L-glutamate; Glycine; Glycyl-L-asparagine; Glycyl-L-aspartate; glycine betaine; Glycerol; Glycerol 3-phosphate; Gly-Cys; Glycyl-L-glutamine; Glycyl-L-glutamate; Glycylleucine; Glycyl-L-methionine; Glycylphenylalanine; Glycylproline; Glycyl-L-tyrosine; proton; Water; Hydrogen sulfide; Hg2+; L-histidine; L-isoleucine; Inosine; Isoniazid; potassium; D-lactate; L-lactate; Lactose; L-leucine; L-lysine; L-malate; Maltose; Maltohexaose; maltotriose; D-Mannose; D-Mannose 6-phosphate; methanol; D-Methionine; L-methionine; L-methionyl-L-alanine; L-methionine-R-sulfoxide; L-Methionine Sulfoxide; magnesium; Mn2+; D-Mannitol; Menaquinone 7; Menaquinone 8; Sodium; Nicotinate; Nicotinamide; Ammonium; nickel; Nitrite; Nitrate; O2; Ornithine; Lead; Protoheme; hydrogenphosphate; Pimelate; (R)-Pantothenate; Diphosphate; L-proline; Putrescine; R406; R788 (Fostamatinib); D-ribose; Riboflavin; Salicin; D-glucitol; D-serine; L-serine; Siroheme; sulfate; Spermidine; Succinate; Sucrose; Thiamin.
Boundary reactions, extracellular space, both ways: Thymidine; trimethylamine; Trimethylamine N-oxide; Trehalose; uracil; Urea; Uridine; L-valine; Xanthine; Zinc.

Genes: WW3_RS11735, WW3_RS10065, WW3_RS13120, WW3_RS09355, WW3_RS06005, WW3_RS09460, WW3_RS09545, WW3_RS10740, WW3_RS11645, WW3_RS16885, WW3_RS11055, WW3_RS11175, WW3_RS05960, WW3_RS10070, WW3_RS05540, WW3_RS13845, WW3_RS13115, WW3_RS16905, WW3_RS10635, WW3_RS16890, WW3_RS10735, WW3_RS16910, WW3_RS11895, WW3_RS14595, WW3_RS05545, WW3_RS09980, WW3_RS14535, WW3_RS14570, WW3_RS11470, WW3_RS14475, WW3_RS14465, WW3_RS11120, WW3_RS13090, WW3_RS06035, WW3_RS14525, WW3_RS06345, WW3_RS06170, WW3_RS0102920, WW3_RS14480, WW3_RS06355, WW3_RS14585, WW3_RS06305, WW3_RS14550, WW3_RS14580, WW3_RS14605, WW3_RS13960, WW3_RS11335, WW3_RS09370, WW3_RS14505, WW3_RS14540, WW3_RS14520, WW3_RS11170, WW3_RS06350, WW3_RS14435, WW3_RS14485, WW3_RS06380, WW3_RS14590, WW3_RS09410, WW3_RS11395, WW3_RS14560, WW3_RS14530, WW3_RS14510, WW3_RS06685, WW3_RS14575, WW3_RS05535, WW3_RS08975, WW3_RS11550, WW3_RS14515, WW3_RS09495, WW3_RS16925, WW3_RS09480, WW3_RS17445, WW3_RS11000, WW3_RS09975, WW3_RS14545, WW3_RS16955, WW3_RS10545, WW3_RS11480, WW3_RS14555, WW3_RS06295, WW3_RS13095, WW3_RS11640, WW3_RS11620, WW3_RS06385, WW3_RS11815, WW3_RS09660, WW3_RS16880, WW3_RS11400, WW3_RS11625, WW3_RS08775, WW3_RS12040, WW3_RS14565, WW3_RS08135, WW3_RS14440, WW3_RS14600, WW3_RS09260, WW3_RS09575, WW3_RS13100, WW3_RS06130, WW3_RS08980, WW3_RS09490, WW3_RS16985, WW3_RS14470, WW3_RS10560, WW3_RS16875, WW3_RS16980, WW3_RS06370, WW3_RS09625, WW3_RS11050, WW3_RS09455, WW3_RS06365